One subsystem of Model Exported from COBRA Toolbox (emilpaulitz/PCM), a genome-scale metabolic model of an organism or community that the file does not name: 12 reactions and 6 genes.

- Adenosine 5-triphosphate + Glutamate + 2 H+, proton + 5,6,7,8-Tetrahydrofolate → Adenosine 5-diphosphate + Orthophosphate + THF-L-glutamate; Tetrahydropteroyldiglutamate; in the chloroplast. Folylpolyglutamate synthase, second glutamate (EC 6.3.2.17), no gene assigned.
- Adenosine 5-diphosphate + Orthophosphate + THF-L-glutamate; Tetrahydropteroyldiglutamate; → Adenosine 5-triphosphate + Glutamate + 2 H+, proton + 5,6,7,8-Tetrahydrofolate in the chloroplast. Folylpolyglutamate synthase, second glutamate (reversible) (EC 6.3.2.17), no gene assigned.
- Adenosine 5-triphosphate + Glutamate + THF-L-glutamate; Tetrahydropteroyldiglutamate; → Adenosine 5-diphosphate + Orthophosphate + Tetrahydropteroyltri-L-glutamate in the chloroplast. Folylpolyglutamate synthase, third glutamate (EC 6.3.2.17), no gene assigned.
- Adenosine 5-diphosphate + Orthophosphate + Tetrahydropteroyltri-L-glutamate → Adenosine 5-triphosphate + Glutamate + THF-L-glutamate; Tetrahydropteroyldiglutamate; in the chloroplast. Folylpolyglutamate synthase, third glutamate (reversible) (EC 6.3.2.17), no gene assigned.
- Glutamine + H+, proton + Chorismate → Glutamate + 4-Amino-4-deoxychorismate in the chloroplast. chorismate:L-glutamine aminotransferase; 2.6.1.85, encoded by ATTsu_0_2G28260.
- 4-Amino-4-deoxychorismate → Pyruvate + H+, proton + 4-Aminobenzoate; p-ABA in the chloroplast. 4-amino-4-deoxychorismate pyruvate-lyase; 4.1.3.38, encoded by ATTsu_0_1G32930 and ATTsu_0_2G28990 and At3g55870.
- 4-Aminobenzoate; p-ABA [chloroplast] → 4-Aminobenzoate; p-ABA [cytosol] + THF biosynthesis ex-/import constraint [chloroplast]. p-ABA transporter, precursor for THF production, no gene assigned.
- 5,6,7,8-Tetrahydrofolate [cytosol] + THF biosynthesis ex-/import constraint [chloroplast] → 5,6,7,8-Tetrahydrofolate [chloroplast]. Tr_THF, no gene assigned.
- 5,6,7,8-Tetrahydrofolate [chloroplast] → 5,6,7,8-Tetrahydrofolate [cytosol] + THF biosynthesis ex-/import constraint [chloroplast]. Tr_THF (reversible), no gene assigned.
- 4-Amino-4-deoxychorismate → Pyruvate + H+, proton + 4-Aminobenzoate; p-ABA in the chloroplast. 4-amino-4-deoxychorismate pyruvate-lyase; 4.1.3.38, encoded by ATTsu_0_1G32930 and ATTsu_0_2G28990 and At5g05730.
- 4-Amino-4-deoxychorismate → Pyruvate + H+, proton + 4-Aminobenzoate; p-ABA in the chloroplast. 4-amino-4-deoxychorismate pyruvate-lyase; 4.1.3.38, encoded by ATTsu_0_2G28990 and ATTsu_0_5G56700 and At3g55870.
- 4-Amino-4-deoxychorismate → Pyruvate + H+, proton + 4-Aminobenzoate; p-ABA in the chloroplast. 4-amino-4-deoxychorismate pyruvate-lyase; 4.1.3.38, encoded by ATTsu_0_2G28990 and ATTsu_0_5G56700 and At5g05730.

Subsystem: THF biosynthesis